# De Novo Triacylglycerol Biosynthesis TG(a-25:0/19:0/i-21:0) (SMP0038993, PW039897)

Organism: Homo sapiens
Category: Metabolite Pathway / Metabolic

## Summary
A triglyceride (TG, triacylglycerol, TAG, or triacylglyceride) is an ester derived from glycerol and three fatty acids. Triglycerides are the main constituents of body fat in humans and other animals, as well as vegetable fat. They are also present in the blood to enable the bidirectional transference of adipose fat and blood glucose from the liver, and are a major component of human skin oils. (Wikipedia) De novo biosynthesis of triglycerides is also known as the phosphatidic acid pathway, and it is mainly associated with the liver and adipose tissue. All membrane-localized enzymes are coloured dark green in the image. First, dihydroxyacetone phosphate (or glycerone phosphate) from glycolysis is used by the cytosolic enzyme glycerol-3-phosphate dehydrogenase [NAD(+)] to synthesize sn-glycerol 3-phosphate. Second, the mitochondrial outer membrane enzyme glycerol-3-phosphate acyltransferase esterifies an acyl-group to the sn-1 position of sn-glycerol 3-phosphate to form 1-acyl-sn-glycerol 3-phosphate (lysophosphatidic acid or LPA). The next three steps are localized to the endoplasmic reticulum membrane. The enzyme 1-acyl-sn-glycerol-3-phosphate acyltransferase converts LPA into phosphatidic acid (1,2-diacyl-sn-glycerol 3-phosphate) by esterifying an acyl-group to the sn-2 position of the glycerol backbone. Next, magnesium-dependent phosphatidate phosphatase catalyzes the conversion of phosphatidic acid into diacylglycerol. Last, the enzyme diacylglycerol O-acyltransferase synthesizes triacylglycerol from diacylglycerol and a fatty acyl-CoA.

## Proteins
Glycerol-3-phosphate acyltransferase 1, mitochondrial (GPAM, Q9HCL2); Glycerol-3-phosphate dehydrogenase [NAD(+)], cytoplasmic (GPD1, P21695); 1-acyl-sn-glycerol-3-phosphate acyltransferase alpha (AGPAT1, Q99943); Diacylglycerol O-acyltransferase 1 (DGAT1, O75907); Phosphatidate phosphatase LPIN1 (LPIN1, Q14693)

## Metabolites
Anteisopentacosanoyl-CoA; Coenzyme A; DG(a-25:0/19:0/0:0); Dihydroxyacetone phosphate; Glycerol 3-phosphate; Hydrogen Ion; Isoheneicosanoyl-CoA; LPA(a-25:0/0:0); NAD; NADH; Nonadecanoyl-CoA; PA(a-25:0/19:0); Phosphate; TG(a-25:0/19:0/i-21:0); Water

## Steps
1. NADH + Dihydroxyacetone phosphate + Hydrogen Ion => NAD + Glycerol 3-phosphate; enzyme: Glycerol-3-phosphate dehydrogenase [NAD(+)], cytoplasmic (GPD1)
2. Anteisopentacosanoyl-CoA + Glycerol 3-phosphate => Coenzyme A + LPA(a-25:0/0:0); enzyme: Glycerol-3-phosphate acyltransferase 1, mitochondrial (GPAM)
3. LPA(a-25:0/0:0) + Nonadecanoyl-CoA => Coenzyme A + PA(a-25:0/19:0); enzyme: 1-acyl-sn-glycerol-3-phosphate acyltransferase alpha (AGPAT1)
4. Water + PA(a-25:0/19:0) => DG(a-25:0/19:0/0:0) + Phosphate; enzyme: Phosphatidate phosphatase LPIN1 (LPIN1)
5. Isoheneicosanoyl-CoA + DG(a-25:0/19:0/0:0) => Coenzyme A + TG(a-25:0/19:0/i-21:0); enzyme: Diacylglycerol O-acyltransferase 1 (DGAT1)

## Linked pathways
Glycolysis via Dihydroxyacetone phosphate

## References
PMID 18238778, PMID 21873652, PMID 16214399, PMID 8944226, PMID 24549054, PMID 7772607, PMID 14702039, PMID 17974005